Cardiolipin Biosynthesis CL(10:0/a-13:0/i-21:0/a-25:0) (SMP0179581, PW181273)

Organism: Homo sapiens
Category: Metabolic

Description
Cardiolipin (CL) is an important component of the inner mitochondrial membrane where it constitutes about 20% of the total lipid composition. It is essential for the optimal function of numerous enzymes that are involved in mitochondrial energy metabolism (Wikipedia). Cardiolipin biosynthesis occurs mainly in the mitochondria, but there also exists an alternative synthesis route for CDP-diacylglycerol that takes place in the endoplasmic reticulum. This second route may supplement this pathway. All membrane-localized enzymes are coloured dark green in the image. First, dihydroxyacetone phosphate (or glycerone phosphate) from glycolysis is used by the cytosolic enzyme glycerol-3-phosphate dehydrogenase [NAD(+)] to synthesize sn-glycerol 3-phosphate. Second, the mitochondrial outer membrane enzyme glycerol-3-phosphate acyltransferase esterifies an acyl-group to the sn-1 position of sn-glycerol 3-phosphate to form 1-acyl-sn-glycerol 3-phosphate (lysophosphatidic acid or LPA). Third, the enzyme 1-acyl-sn-glycerol-3-phosphate acyltransferase converts LPA into phosphatidic acid (PA or 1,2-diacyl-sn-glycerol 3-phosphate) by esterifying an acyl-group to the sn-2 position of the glycerol backbone. PA is then transferred to the inner mitochondrial membrane to continue cardiolipin synthesis. Fourth, magnesium-dependent phosphatidate cytidylyltransferase catalyzes the conversion of PA into CDP-diacylglycerol. Fifth, CDP-diacylglycerol--glycerol-3-phosphate 3-phosphatidyltransferase synthesizes phosphatidylglycerophosphate (PGP). Sixth, phosphatidylglycerophosphatase and protein-tyrosine phosphatase dephosphorylates PGP to form phosphatidylglycerol (PG). Last, cardiolipin synthase catalyzes the synthesis of cardiolipin by transferring a phosphatidyl group from a second CDP-diacylglycerol to PG. It requires a divalent metal cation cofactor.

Proteins
Glycerol-3-phosphate dehydrogenase [NAD(+)], cytoplasmic (GPD1, P21695); 1-Acyl-sn-glycerol-3-phosphate acyltransferase epsilon (AGPAT5, Q9NUQ2); Phosphatidate cytidylyltransferase 2 (CDS2, O95674); CDP-diacylglycerol--glycerol-3-phosphate 3-phosphatidyltransferase, mitochondrial (PGS1, Q32NB8); Phosphatidylglycerophosphatase and protein-tyrosine phosphatase 1 (PTPMT1, Q8WUK0); Cardiolipin synthase (CRLS1, Q9UJA2); Glycerol-3-phosphate acyltransferase

Genes in the diagram
GPAM

Metabolites
Anteisotridecanoyl-CoA; CDP-DG(i-21:0/a-25:0); Coenzyme A; Cytidine monophosphate; Cytidine triphosphate; Decanoyl-CoA; Dihydroxyacetone phosphate; Glycerol 3-phosphate; Hydrogen Ion; LysoPA(10:0/0:0); NAD; NADH; PA(10:0/a-13:0); PG(16:0/16:0); Phosphate; Pyrophosphate; Water

Reactions among these elements
1. Dihydroxyacetone phosphate + NADH => Glycerol 3-phosphate + NAD; catalysed by Glycerol-3-phosphate dehydrogenase [NAD(+)], cytoplasmic (GPD1)
2. Decanoyl-CoA + Glycerol 3-phosphate => Coenzyme A + LysoPA(10:0/0:0); catalysed by Glycerol-3-phosphate acyltransferase (GPAM), glycerol-3-phosphate acyltransferase
3. LysoPA(10:0/0:0) + Anteisotridecanoyl-CoA => Coenzyme A + PA(10:0/a-13:0); catalysed by 1-Acyl-sn-glycerol-3-phosphate acyltransferase epsilon

References
PMID 16678169, PMID 21173190, PMID 22409430, PMID 18238778, PMID 16460752, PMID 24549054, PMID 7772607, PMID 14702039, PMID 17974005